Carbon metabolism - Trueperella pyogenes TP6375
KEGG pathway tpy01200
Organism: Trueperella pyogenes TP6375 (Prokaryotes > Bacteria > Actinomycetota > Trueperella)
Genes are placed on KEGG's reference pathway by orthology. The organism may not use every step.
Class: Pathway map

## Glycolysis (Embden-Meyerhof pathway), glucose => pyruvate (module M00001, complete in this genome)
(1) alpha-D-Glucose => alpha-D-Glucose 6-phosphate. ATP + alpha-D-Glucose <=> ADP + alpha-D-Glucose 6-phosphate (R01786, EC 2.7.1.2). Catalysed by glucokinase: CQ11_07055, CQ11_08605, CQ11_10145. Alternatively: Polyphosphate + alpha-D-Glucose <=> Polyphosphate + alpha-D-Glucose 6-phosphate (R02189, EC 2.7.1.63). Catalysed by polyphosphate glucokinase: CQ11_01195, CQ11_04600.
(2) alpha-D-Glucose 6-phosphate <=> D-Fructose 6-phosphate (R13199, EC 5.3.1.9). Catalysed by glucose-6-phosphate isomerase: CQ11_04245.
(3) D-Fructose 6-phosphate => D-Fructose 1,6-bisphosphate. ATP + D-Fructose 6-phosphate <=> ADP + D-Fructose 1,6-bisphosphate (R00756, EC 2.7.1.11). Catalysed by 6-phosphofructokinase 1: CQ11_04250; ATP-dependent phosphofructokinase / diphosphate-dependent phosphofructokinase: CQ11_00500.
(4) D-Fructose 1,6-bisphosphate <=> Glycerone phosphate + D-Glyceraldehyde 3-phosphate (R01068, EC 4.1.2.13). Catalysed by fructose-bisphosphate aldolase, class II: CQ11_08795, CQ11_09185.
(5) Glycerone phosphate <=> D-Glyceraldehyde 3-phosphate. D-Glyceraldehyde 3-phosphate <=> Glycerone phosphate (R01015, EC 5.3.1.1). Catalysed by triosephosphate isomerase (TIM): CQ11_00435.
(6) D-Glyceraldehyde 3-phosphate <=> 3-Phospho-D-glyceroyl phosphate. D-Glyceraldehyde 3-phosphate + Orthophosphate + NAD+ <=> 3-Phospho-D-glyceroyl phosphate + NADH + H+ (R01061, EC 1.2.1.12). Catalysed by glyceraldehyde 3-phosphate dehydrogenase (phosphorylating): CQ11_00425.
(7) 3-Phospho-D-glyceroyl phosphate <=> 3-Phospho-D-glycerate. ATP + 3-Phospho-D-glycerate <=> ADP + 3-Phospho-D-glyceroyl phosphate (R01512, EC 2.7.2.3). Catalysed by phosphoglycerate kinase: pgk (CQ11_00430).
(8) 3-Phospho-D-glycerate <=> 2-Phospho-D-glycerate. 2-Phospho-D-glycerate <=> 3-Phospho-D-glycerate (R01518, EC 5.4.2.11). Catalysed by 2,3-bisphosphoglycerate-dependent phosphoglycerate mutase: gpmA (CQ11_06625).
(9) 2-Phospho-D-glycerate <=> Phosphoenolpyruvate. 2-Phospho-D-glycerate <=> Phosphoenolpyruvate + H2O (R00658, EC 4.2.1.11). Catalysed by enolase 1/2/3: eno (CQ11_05750).
(10) Phosphoenolpyruvate => Pyruvate. ATP + Pyruvate <=> ADP + Phosphoenolpyruvate (R00200, EC 2.7.1.40). Catalysed by pyruvate kinase: CQ11_00325.

## Citrate cycle (TCA cycle, Krebs cycle) (module M00009, complete in this genome)
(1) Acetyl-CoA + Oxaloacetate <=> Citrate. Citrate + CoA <=> Acetyl-CoA + H2O + Oxaloacetate (R00351, EC 2.3.3.1). Catalysed by citrate synthase: CQ11_05215.
(2) Citrate => Isocitrate. Citrate <=> cis-Aconitate + H2O (R01325, EC 4.2.1.3). Catalysed by aconitate hydratase A / 2-methylisocitrate dehydratase: acnA (CQ11_00945). Then: Isocitrate <=> cis-Aconitate + H2O (R01900, EC 4.2.1.3). Catalysed by aconitate hydratase A / 2-methylisocitrate dehydratase: acnA. Alternatively: Citrate <=> Isocitrate (R01324, EC 4.2.1.3). Catalysed by aconitate hydratase A / 2-methylisocitrate dehydratase: acnA.
(3) Isocitrate => 2-Oxoglutarate. Isocitrate + NADP+ <=> Oxalosuccinate + NADPH + H+ (R01899, EC 1.1.1.42). Catalysed by isocitrate dehydrogenase: CQ11_05310. Then: Oxalosuccinate <=> 2-Oxoglutarate + CO2 (R00268, EC 1.1.1.42). Catalysed by isocitrate dehydrogenase: CQ11_05310. Alternatively: Isocitrate + NADP+ <=> 2-Oxoglutarate + CO2 + NADPH + H+ (R00267, EC 1.1.1.42). Catalysed by isocitrate dehydrogenase: CQ11_05310.
(4) 2-Oxoglutarate + Enzyme N6-(lipoyl)lysine => [Dihydrolipoyllysine-residue succinyltransferase] S-succinyldihydrolipoyllysine. 2-Oxoglutarate + Thiamin diphosphate <=> 3-Carboxy-1-hydroxypropyl-ThPP + CO2 (R00621, EC 1.2.4.2). Catalysed by multifunctional 2-oxoglutarate metabolism enzyme: kgd (CQ11_10200). Then: 3-Carboxy-1-hydroxypropyl-ThPP + Enzyme N6-(lipoyl)lysine <=> [Dihydrolipoyllysine-residue succinyltransferase] S-succinyldihydrolipoyllysine + Thiamin diphosphate (R03316, EC 1.2.4.2). Catalysed by multifunctional 2-oxoglutarate metabolism enzyme: kgd. Alternatively: 2-Oxoglutarate + Enzyme N6-(lipoyl)lysine <=> [Dihydrolipoyllysine-residue succinyltransferase] S-succinyldihydrolipoyllysine + CO2 (R01700, EC 1.2.4.2). Catalysed by multifunctional 2-oxoglutarate metabolism enzyme: kgd.
(5) [Dihydrolipoyllysine-residue succinyltransferase] S-succinyldihydrolipoyllysine => Succinyl-CoA + Enzyme N6-(dihydrolipoyl)lysine. Succinyl-CoA + Enzyme N6-(dihydrolipoyl)lysine <=> CoA + [Dihydrolipoyllysine-residue succinyltransferase] S-succinyldihydrolipoyllysine (R02570, EC 2.3.1.61). Catalysed by multifunctional 2-oxoglutarate metabolism enzyme: kgd.
(6) Enzyme N6-(dihydrolipoyl)lysine => Enzyme N6-(lipoyl)lysine. Enzyme N6-(dihydrolipoyl)lysine + NAD+ <=> Enzyme N6-(lipoyl)lysine + NADH + H+ (R07618, EC 1.8.1.4). Catalysed by dihydrolipoyl dehydrogenase: CQ11_01140.
(7) Succinyl-CoA <=> Succinate. ATP + Succinate + CoA <=> ADP + Orthophosphate + Succinyl-CoA (R00405, EC 6.2.1.5). Catalysed by succinyl-CoA synthetase alpha subunit: CQ11_04275; succinyl-CoA synthetase beta subunit: CQ11_04280.
(8) Succinate <=> Fumarate. Quinone + Succinate <=> Hydroquinone + Fumarate (R02164, EC 1.3.5.1). Catalysed by succinate dehydrogenase flavoprotein subunit: sdhA (CQ11_04495), sdhA (CQ11_10575); succinate dehydrogenase iron-sulfur subunit: CQ11_04490, CQ11_10580; succinate dehydrogenase cytochrome b subunit: CQ11_04500, CQ11_10570.
(9) Fumarate <=> (S)-Malate. (S)-Malate <=> Fumarate + H2O (R01082, EC 4.2.1.2). Catalysed by fumarate hydratase, class I: CQ11_02965; fumarate hydratase, class II: aspA (CQ11_04390).
(10) (S)-Malate <=> Oxaloacetate. (S)-Malate + NAD+ <=> Oxaloacetate + NADH + H+ (R00342, EC 1.1.1.37). Catalysed by malate dehydrogenase: CQ11_04230.

## Pentose phosphate pathway, non-oxidative phase, fructose-6P => ribose-5P (module M00007, complete in this genome)
(1) D-Fructose 6-phosphate + D-Glyceraldehyde 3-phosphate <=> D-Erythrose 4-phosphate + D-Xylulose 5-phosphate (R01067, EC 2.2.1.1). Catalysed by transketolase: CQ11_00460.
(2) D-Erythrose 4-phosphate + D-Fructose 6-phosphate <=> Sedoheptulose 7-phosphate + D-Glyceraldehyde 3-phosphate. Sedoheptulose 7-phosphate + D-Glyceraldehyde 3-phosphate <=> D-Erythrose 4-phosphate + D-Fructose 6-phosphate (R08575, EC 2.2.1.2). Catalysed by transaldolase: CQ11_00455, CQ11_06895.
(3) Sedoheptulose 7-phosphate + D-Glyceraldehyde 3-phosphate <=> D-Ribose 5-phosphate + D-Xylulose 5-phosphate (R01641, EC 2.2.1.1). Catalysed by transketolase: CQ11_00460.
(4) D-Xylulose 5-phosphate <=> D-Ribulose 5-phosphate. D-Ribulose 5-phosphate <=> D-Xylulose 5-phosphate (R01529, EC 5.1.3.1). Catalysed by ribulose-phosphate 3-epimerase: CQ11_00600.
(5) D-Ribulose 5-phosphate <=> D-Ribose 5-phosphate. D-Ribose 5-phosphate <=> D-Ribulose 5-phosphate (R01056, EC 5.3.1.6). Catalysed by ribose 5-phosphate isomerase B: CQ11_02290, CQ11_09105.

## Serine biosynthesis, glycerate-3P => serine (module M00020, complete in this genome)
(1) 3-Phospho-D-glycerate => 3-Phosphonooxypyruvate. 3-Phospho-D-glycerate + NAD+ <=> 3-Phosphonooxypyruvate + NADH + H+ (R01513, EC 1.1.1.95). Catalysed by D-3-phosphoglycerate dehydrogenase / 2-oxoglutarate reductase: CQ11_01695.
(2) 3-Phosphonooxypyruvate => O-Phospho-L-serine. O-Phospho-L-serine + 2-Oxoglutarate <=> 3-Phosphonooxypyruvate + L-Glutamate (R04173, EC 2.6.1.52). Catalysed by phosphoserine aminotransferase: CQ11_06295.
(3) O-Phospho-L-serine => L-Serine. O-Phospho-L-serine + H2O <=> L-Serine + Orthophosphate (R00582, EC 3.1.3.3). Catalysed by phosphoserine phosphatase: CQ11_00130.

## Cysteine biosynthesis, serine => cysteine (module M00021, complete in this genome)
(1) L-Serine => O-Acetyl-L-serine. L-Serine + Acetyl-CoA <=> O-Acetyl-L-serine + CoA (R00586, EC 2.3.1.30). Catalysed by serine O-acetyltransferase: CQ11_02285.
(2) O-Acetyl-L-serine + Hydrogen sulfide => L-Cysteine. O-Acetyl-L-serine + Hydrogen sulfide <=> L-Cysteine + Acetate (R00897, EC 2.5.1.47). Catalysed by cysteine synthase: CQ11_02280.

## Phosphate acetyltransferase-acetate kinase pathway, acetyl-CoA => acetate (module M00579, complete in this genome)
(1) Acetyl-CoA <=> Acetyl phosphate. Acetyl-CoA + Orthophosphate <=> CoA + Acetyl phosphate (R00230, EC 2.3.1.8). Catalysed by phosphate acetyltransferase: CQ11_04360.
(2) Acetyl phosphate <=> Acetate. ATP + Acetate <=> ADP + Acetyl phosphate (R00315, EC 2.7.2.1). Catalysed by acetate kinase: CQ11_04365.

## Pentose phosphate pathway (Pentose phosphate cycle) (module M00004, partly present)
(1) beta-D-Glucose 6-phosphate => D-Glucono-1,5-lactone 6-phosphate. beta-D-Glucose 6-phosphate + NADP+ <=> D-Glucono-1,5-lactone 6-phosphate + NADPH + H+ (R02736, EC 1.1.1.363, 1.1.1.49). Catalysed by glucose-6-phosphate 1-dehydrogenase: CQ11_00450. Alternatively: beta-D-Glucose 6-phosphate + NAD+ <=> D-Glucono-1,5-lactone 6-phosphate + NADH + H+ (R10907, EC 1.1.1.363). Catalysed by glucose-6-phosphate 1-dehydrogenase: CQ11_00450.
(2) D-Glucono-1,5-lactone 6-phosphate => 6-Phospho-D-gluconate. Reaction R02035. No gene is listed for this step.
(3) 6-Phospho-D-gluconate => D-Ribulose 5-phosphate. 6-Phospho-D-gluconate + NADP+ <=> D-Ribulose 5-phosphate + CO2 + NADPH + H+ (R01528, EC 1.1.1.44). Catalysed by 6-phosphogluconate dehydrogenase: CQ11_06950, CQ11_09325. Alternatively: 6-Phospho-D-gluconate + NAD+ <=> D-Ribulose 5-phosphate + CO2 + NADH + H+ (R10221, EC 1.1.1.343). Catalysed by 6-phosphogluconate dehydrogenase: CQ11_06950, CQ11_09325.
(4) D-Ribulose 5-phosphate <=> D-Xylulose 5-phosphate. Reaction R01529 (CQ11_00600), as in step 4 of module M00007.
(5) From the product of step 3: D-Ribulose 5-phosphate <=> D-Ribose 5-phosphate. Reaction R01056 (CQ11_02290, CQ11_09105), as in step 5 of module M00007.
(6) D-Ribose 5-phosphate + D-Xylulose 5-phosphate <=> Sedoheptulose 7-phosphate + D-Glyceraldehyde 3-phosphate. Reaction R01641 (CQ11_00460), as in step 3 of module M00007.
(7) Sedoheptulose 7-phosphate + D-Glyceraldehyde 3-phosphate <=> D-Erythrose 4-phosphate + D-Fructose 6-phosphate. Reaction R08575 (CQ11_00455, CQ11_06895), as in step 2 of module M00007.
(8) D-Erythrose 4-phosphate + D-Xylulose 5-phosphate <=> D-Fructose 6-phosphate + D-Glyceraldehyde 3-phosphate. Reaction R01067 (CQ11_00460), as in step 1 of module M00007.
(9) D-Fructose 6-phosphate <=> alpha-D-Glucose 6-phosphate. Reaction R13199 (CQ11_04245), as in step 2 of module M00001.
(10) alpha-D-Glucose 6-phosphate <=> beta-D-Glucose 6-phosphate (R02739, EC 5.3.1.9). Catalysed by glucose-6-phosphate isomerase: CQ11_04245.

## Semi-phosphorylative Entner-Doudoroff pathway, gluconate => glycerate-3P (module M00308, partly present)
(1) D-Gluconic acid => 2-Dehydro-3-deoxy-D-gluconate. Reaction R01538. No gene is listed for this step.
(2) 2-Dehydro-3-deoxy-D-gluconate => 2-Dehydro-3-deoxy-6-phospho-D-gluconate. ATP + 2-Dehydro-3-deoxy-D-gluconate <=> ADP + 2-Dehydro-3-deoxy-6-phospho-D-gluconate (R01541, EC 2.7.1.45). Catalysed by 2-dehydro-3-deoxygluconokinase: CQ11_07940.
(3) 2-Dehydro-3-deoxy-6-phospho-D-gluconate <=> D-Glyceraldehyde 3-phosphate + Pyruvate (R05605, EC 4.1.2.14). Catalysed by 2-dehydro-3-deoxyphosphogluconate aldolase / (4S)-4-hydroxy-2-oxoglutarate aldolase: CQ11_07935.
(4) D-Glyceraldehyde 3-phosphate <=> 3-Phospho-D-glyceroyl phosphate. Reaction R01061 (CQ11_00425), as in step 6 of module M00001.
(5) 3-Phospho-D-glyceroyl phosphate <=> 3-Phospho-D-glycerate. Reaction R01512 (pgk), as in step 7 of module M00001.

## Further reactions
* Acetyl-CoA => Malonyl-CoA. ATP + Acetyl-CoA + HCO3- <=> ADP + Orthophosphate + Malonyl-CoA (R00742, EC 6.4.1.2). Catalysed by acetyl-CoA/propionyl-CoA/long-chain acyl-CoA carboxylase, biotin carboxylase, biotin carboxyl carrier protein: CQ11_04135.
* Propanoyl-CoA => (S)-Methylmalonyl-CoA. ATP + Propanoyl-CoA + HCO3- <=> ADP + Orthophosphate + (S)-Methylmalonyl-CoA (R01859, EC 6.4.1.3). Catalysed by propionyl-CoA carboxylase beta subunit: CQ11_04130; acetyl-CoA/propionyl-CoA/long-chain acyl-CoA carboxylase, biotin carboxylase, biotin carboxyl carrier protein: CQ11_04135.
* D-Erythrose 4-phosphate + Glycerone phosphate => Sedoheptulose 1,7-bisphosphate. Sedoheptulose 1,7-bisphosphate <=> Glycerone phosphate + D-Erythrose 4-phosphate (R01829, EC 4.1.2.13). Catalysed by fructose-bisphosphate aldolase, class II: CQ11_08795, CQ11_09185.
* Pyruvate => Phosphoenolpyruvate. ATP + Pyruvate + Orthophosphate <=> AMP + Phosphoenolpyruvate + Diphosphate (R00206, EC 2.7.9.1). Catalysed by pyruvate, orthophosphate dikinase: CQ11_09630.
* Glycine => L-Serine. 5,10-Methylenetetrahydrofolate + Glycine + H2O <=> Tetrahydrofolate + L-Serine (R00945, EC 2.1.2.1). Catalysed by glycine hydroxymethyltransferase: CQ11_04105.
* Glycine => Ammonia. Glycine + Tetrahydrofolate + NAD+ <=> 5,10-Methylenetetrahydrofolate + Ammonia + CO2 + NADH + H+ (R01221, EC 1.4.1.27). Catalysed by dihydrolipoyl dehydrogenase: CQ11_01140.
* (S)-Malate <=> Pyruvate. (S)-Malate + NAD+ <=> Pyruvate + CO2 + NADH + H+ (R00214, EC 1.1.1.38). Catalysed by malate dehydrogenase (oxaloacetate-decarboxylating): CQ11_10700.
* 10-Formyltetrahydrofolate => 5,10-Methenyltetrahydrofolate. 5,10-Methenyltetrahydrofolate + H2O <=> 10-Formyltetrahydrofolate + H+ (R01655, EC 3.5.4.9). Catalysed by methylenetetrahydrofolate dehydrogenase (NADP+) / methenyltetrahydrofolate cyclohydrolase: CQ11_04100.
* 5,10-Methenyltetrahydrofolate => 5,10-Methylenetetrahydrofolate. 5,10-Methylenetetrahydrofolate + NADP+ <=> 5,10-Methenyltetrahydrofolate + NADPH (R01220, EC 1.5.1.5). Catalysed by methylenetetrahydrofolate dehydrogenase (NADP+) / methenyltetrahydrofolate cyclohydrolase: CQ11_04100.
* 3-Oxopropanoate => Acetyl-CoA. 3-Oxopropanoate + CoA + NAD+ <=> Acetyl-CoA + CO2 + NADH + H+ (R00705, EC 1.2.1.18, 1.2.1.27). Catalysed by malonate-semialdehyde dehydrogenase (acetylating) / methylmalonate-semialdehyde dehydrogenase: CQ11_06925.
* 3-Oxopropanoate => Acetyl-CoA. 3-Oxopropanoate + CoA + NADP+ <=> Acetyl-CoA + CO2 + NADPH + H+ (R00706, EC 1.2.1.18). Catalysed by malonate-semialdehyde dehydrogenase (acetylating) / methylmalonate-semialdehyde dehydrogenase: CQ11_06925.
* Dihydrolipoylprotein => Lipoylprotein. Dihydrolipoylprotein + NAD+ <=> Lipoylprotein + NADH + H+ (R03815, EC 1.8.1.4). Catalysed by dihydrolipoyl dehydrogenase: CQ11_01140.
* D-Ribose 5-phosphate <=> 5-Phospho-alpha-D-ribose 1-diphosphate. ATP + D-Ribose 5-phosphate <=> AMP + 5-Phospho-alpha-D-ribose 1-diphosphate (R01049, EC 2.7.6.1). Catalysed by ribose-phosphate pyrophosphokinase: CQ11_05775.
* (Z)-But-2-ene-1,2,3-tricarboxylate <=> (2S,3R)-3-Hydroxybutane-1,2,3-tricarboxylate. (2S,3R)-3-Hydroxybutane-1,2,3-tricarboxylate <=> (Z)-But-2-ene-1,2,3-tricarboxylate + H2O (R04425, EC 4.2.1.99). Catalysed by aconitate hydratase A / 2-methylisocitrate dehydratase: acnA.
* Pyruvate => Acetyl-CoA. Pyruvate + CoA + NAD+ <=> Acetyl-CoA + CO2 + NADH + H+ (R00209, EC 1.2.1.104). Catalysed by pyruvate dehydrogenase E1 component: CQ11_01250; dihydrolipoyl dehydrogenase: CQ11_01140; pyruvate dehydrogenase E2 component (dihydrolipoyllysine-residue acetyltransferase): CQ11_01145.
* 2-Oxoglutarate => Succinyl-CoA. 2-Oxoglutarate + CoA + NAD+ <=> Succinyl-CoA + CO2 + NADH + H+ (R08549, EC 1.2.1.105). Catalysed by dihydrolipoyl dehydrogenase: CQ11_01140; multifunctional 2-oxoglutarate metabolism enzyme: kgd.
* alpha-D-Glucose 6-phosphate <=> beta-D-Fructose 6-phosphate (R02740, EC 5.3.1.9). Catalysed by glucose-6-phosphate isomerase: CQ11_04245.
* L-Serine => Ammonia + Pyruvate. L-Serine <=> Pyruvate + Ammonia (R00220, EC 4.3.1.17, 4.3.1.19). Catalysed by L-serine dehydratase: CQ11_00865; threonine dehydratase: CQ11_07410.
* Ammonia => Carbamoyl phosphate. ATP + Ammonia + HCO3- <=> ADP + Carbamoyl phosphate + H2O (R00150, EC 2.7.2.2). Catalysed by carbamate kinase: CQ11_05515.

## Modules complete in this genome
* Serine biosynthesis, glycerate-3P => serine (M00020)
* Cysteine biosynthesis, serine => cysteine (M00021)
* Citrate cycle, first carbon oxidation, oxaloacetate => 2-oxoglutarate (M00010)
* Citrate cycle, second carbon oxidation, 2-oxoglutarate => oxaloacetate (M00011)
* Glycolysis, core module involving three-carbon compounds (M00002)
* PRPP biosynthesis, ribose-5P => PRPP (M00005)
* Glycolysis (Embden-Meyerhof pathway), glucose => pyruvate (M00001)
* Pentose phosphate pathway, non-oxidative phase, fructose-6P => ribose-5P (M00007)
* Citrate cycle (TCA cycle, Krebs cycle) (M00009)
* Phosphate acetyltransferase-acetate kinase pathway, acetyl-CoA => acetate (M00579)
* Pyruvate oxidation, pyruvate => acetyl-CoA (M00307)
